A KEGG organism pathway
Organism: Streptomyces rochei (Prokaryotes > Bacteria > Actinomycetota > Streptomyces)
Derived from the reference map by orthology, which does not show that the pathway is active here.

[Reactions]
2-Hydroxymuconate <=> gamma-Oxalocrotonate (R03966, EC 5.3.2.6). Catalysed by 4-oxalocrotonate tautomerase: SRO_1686.
4-Hydroxy-2-oxopentanoate => Pyruvate + Acetaldehyde. Acetaldehyde + Pyruvate <=> 4-Hydroxy-2-oxopentanoate (R00750, EC 4.1.3.39). Catalysed by 4-hydroxy 2-oxovalerate aldolase: SRO_1326, SRO_1679.
Acetaldehyde => Acetyl-CoA. Acetaldehyde + CoA + NAD+ <=> Acetyl-CoA + NADH + H+ (R00228, EC 1.2.1.10). Catalysed by acetaldehyde dehydrogenase: SRO_1325.
2-Hydroxy-5-methyl-cis,cis-muconate <=> 2-Oxo-5-methyl-cis-muconate (R05389, EC 5.3.2.6). Catalysed by 4-oxalocrotonate tautomerase: SRO_1686.
trans-Cinnamate => cis-3-(3-Carboxyethenyl)-3,5-cyclohexadiene-1,2-diol. trans-Cinnamate + Oxygen + NADH + H+ <=> cis-3-(3-Carboxyethenyl)-3,5-cyclohexadiene-1,2-diol + NAD+ (R06783, EC 1.14.12.19). Catalysed by 3-phenylpropionate/trans-cinnamate dioxygenase ferredoxin reductase component: SRO_1030, SRO_5002, SRO_5353; 3-phenylpropionate/trans-cinnamate dioxygenase ferredoxin component: SRO_5557.
trans-3-Hydroxycinnamate => trans-2,3-Dihydroxycinnamate. trans-3-Hydroxycinnamate + Oxygen + NADH + H+ <=> trans-2,3-Dihydroxycinnamate + H2O + NAD+ (R06787, EC 1.14.13.127). Catalysed by 3-(3-hydroxy-phenyl)propionate hydroxylase: SRO_2069.
4-Methylbenzyl alcohol => p-Tolualdehyde. 4-Methylbenzyl alcohol + NAD+ <=> p-Tolualdehyde + NADH + H+ (R05282, EC 1.1.1.90). Catalysed by aryl-alcohol dehydrogenase: SRO_7135.
2-Methylbenzyl alcohol => 2-Methylbenzaldehyde. 2-Methylbenzyl alcohol + NAD+ <=> 2-Methylbenzaldehyde + NADH + H+ (R05348, EC 1.1.1.90). Catalysed by aryl-alcohol dehydrogenase: SRO_7135.
3-Methylbenzyl alcohol => 3-Methylbenzaldehyde. 3-Methylbenzyl alcohol + NAD+ <=> 3-Methylbenzaldehyde + NADH + H+ (R05347, EC 1.1.1.90). Catalysed by aryl-alcohol dehydrogenase: SRO_7135.
2-Oxo-2,3-dihydrofuran-5-acetate => 3-Oxoadipate. 2-Oxo-2,3-dihydrofuran-5-acetate + H2O <=> 3-Oxoadipate (R02991, EC 3.1.1.24). Catalysed by 3-oxoadipate enol-lactonase: SRO_0305, SRO_3573; 3-oxoadipate enol-lactonase / 4-carboxymuconolactone decarboxylase: SRO_1498.
Benzyl alcohol => Benzaldehyde. Benzyl alcohol + NAD+ <=> Benzaldehyde + NADH + H+ (R01763, EC 1.1.1.90). Catalysed by aryl-alcohol dehydrogenase: SRO_7135.
3-Carboxy-cis,cis-muconate => 2-Carboxy-2,5-dihydro-5-oxofuran-2-acetate. 2-Carboxy-2,5-dihydro-5-oxofuran-2-acetate <=> 3-Carboxy-cis,cis-muconate (R03307, EC 5.5.1.2). Catalysed by 3-carboxy-cis,cis-muconate cycloisomerase: SRO_6338.
2-Carboxy-2,5-dihydro-5-oxofuran-2-acetate => 2-Oxo-2,3-dihydrofuran-5-acetate. 2-Carboxy-2,5-dihydro-5-oxofuran-2-acetate <=> 2-Oxo-2,3-dihydrofuran-5-acetate + CO2 (R03470, EC 4.1.1.44). Catalysed by 3-oxoadipate enol-lactonase / 4-carboxymuconolactone decarboxylase: SRO_1498.
Phenol => 4-Hydroxybenzoate. 4-Hydroxybenzoate <=> Phenol + CO2 (R01238, EC 4.1.1.61). Catalysed by vanillate/4-hydroxybenzoate decarboxylase subunit C: SRO_0238; flavin prenyltransferase: SRO_0239, SRO_3182; vanillate/4-hydroxybenzoate decarboxylase subunit D: SRO_0237.
epsilon-Caprolactone => 6-Hydroxyhexanoic acid. epsilon-Caprolactone + H2O <=> 6-Hydroxyhexanoic acid (R03751, EC 3.1.1.83). Catalysed by epsilon-lactone hydrolase: SRO_2258, SRO_3428.
(4R,7R)-4-Isopropenyl-7-methyl-2-oxo-oxepanone => (3R)-6-Hydroxy-3-isopropenyl-heptanoate. (4R,7R)-4-Isopropenyl-7-methyl-2-oxo-oxepanone + H2O <=> (3R)-6-Hydroxy-3-isopropenyl-heptanoate (R06390, EC 3.1.1.83). Catalysed by epsilon-lactone hydrolase: SRO_2258, SRO_3428.
3-(3-Hydroxyphenyl)propanoic acid => 3-(2,3-Dihydroxyphenyl)propanoate. 3-(3-Hydroxyphenyl)propanoic acid + Oxygen + NADH + H+ <=> 3-(2,3-Dihydroxyphenyl)propanoate + H2O + NAD+ (R06786, EC 1.14.13.127). Catalysed by 3-(3-hydroxy-phenyl)propionate hydroxylase: SRO_2069.
Phenylpropanoate => cis-3-(Carboxy-ethyl)-3,5-cyclo-hexadiene-1,2-diol. Phenylpropanoate + Oxygen + NADH + H+ <=> cis-3-(Carboxy-ethyl)-3,5-cyclo-hexadiene-1,2-diol + NAD+ (R06782, EC 1.14.12.19). Catalysed by 3-phenylpropionate/trans-cinnamate dioxygenase ferredoxin reductase component: SRO_1030, SRO_5002, SRO_5353; 3-phenylpropionate/trans-cinnamate dioxygenase ferredoxin component: SRO_5557.
1-Hydroxymethylnaphthalene => 1-Naphthaldehyde. 1-Hydroxymethylnaphthalene + NAD+ <=> 1-Naphthaldehyde + NADH + H+ (R06917, EC 1.1.1.1). Catalysed by S-(hydroxymethyl)glutathione dehydrogenase / alcohol dehydrogenase: SRO_5146, SRO_5763; alcohol dehydrogenase, propanol-preferring: SRO_4741, SRO_6699.
(2-Naphthyl)methanol => 2-Naphthaldehyde. (2-Naphthyl)methanol + NAD+ <=> 2-Naphthaldehyde + NADH + H+ (R06927, EC 1.1.1.1). Catalysed by S-(hydroxymethyl)glutathione dehydrogenase / alcohol dehydrogenase: SRO_5146, SRO_5763; alcohol dehydrogenase, propanol-preferring: SRO_4741, SRO_6699.

The pathway described above: Degradation of aromatic compounds - Streptomyces rochei
KEGG pathway srj01220
Class: Pathway map
